A KEGG organism pathway
Organism: Xanthomonas euvesicatoria pv. vesicatoria (Prokaryotes > Bacteria > other Gammaproteobacteria > Xanthomonas)
Genes are placed on KEGG's reference pathway by orthology. The organism may not use every step.

## Reaction sequence 1
1. Pyruvate => (S)-2-Acetolactate. (S)-2-Acetolactate + CO2 <=> 2 Pyruvate (R00226, EC 2.2.1.6). Catalysed by acetolactate synthase I/II/III large subunit: ilvG (XCV3580); acetolactate synthase II small subunit: XCV3581.
2. (S)-2-Acetolactate <=> 3-Hydroxy-3-methyl-2-oxobutanoic acid (R05071, EC 1.1.1.86). Catalysed by ketol-acid reductoisomerase: ilvC (XCV3579).
3. 3-Hydroxy-3-methyl-2-oxobutanoic acid => (R)-2,3-Dihydroxy-3-methylbutanoate. (R)-2,3-Dihydroxy-3-methylbutanoate + NADP+ <=> 3-Hydroxy-3-methyl-2-oxobutanoic acid + NADPH + H+ (R04440, EC 1.1.1.86). Catalysed by ketol-acid reductoisomerase: ilvC.
- Alternative to steps 2-3: (S)-2-Acetolactate => (R)-2,3-Dihydroxy-3-methylbutanoate. (R)-2,3-Dihydroxy-3-methylbutanoate + NADP+ <=> (S)-2-Acetolactate + NADPH + H+ (R04439, EC 1.1.1.86). Catalysed by ketol-acid reductoisomerase: ilvC.
4. (R)-2,3-Dihydroxy-3-methylbutanoate => 3-Methyl-2-oxobutanoic acid. (R)-2,3-Dihydroxy-3-methylbutanoate <=> 3-Methyl-2-oxobutanoic acid + H2O (R04441, EC 4.2.1.9). Catalysed by dihydroxy-acid dehydratase: ilvD (XCV0357).
5. 3-Methyl-2-oxobutanoic acid <=> L-Valine. L-Valine + 2-Oxoglutarate <=> 3-Methyl-2-oxobutanoic acid + L-Glutamate (R01214, EC 2.6.1.42). Catalysed by branched-chain amino acid aminotransferase: ilvE (XCV0958).
6. New starting compound: 2-Oxobutanoate => (S)-2-Aceto-2-hydroxybutanoate. Pyruvate + 2-Oxobutanoate <=> (S)-2-Aceto-2-hydroxybutanoate + CO2 (R08648, EC 2.2.1.6). Catalysed by acetolactate synthase I/II/III large subunit: ilvG; acetolactate synthase II small subunit: XCV3581.
7. (S)-2-Aceto-2-hydroxybutanoate <=> (R)-3-Hydroxy-3-methyl-2-oxopentanoate (R05069, EC 1.1.1.86). Catalysed by ketol-acid reductoisomerase: ilvC.
8. (R)-3-Hydroxy-3-methyl-2-oxopentanoate => (R)-2,3-Dihydroxy-3-methylpentanoate. (R)-2,3-Dihydroxy-3-methylpentanoate + NADP+ <=> (R)-3-Hydroxy-3-methyl-2-oxopentanoate + NADPH + H+ (R05068, EC 1.1.1.86). Catalysed by ketol-acid reductoisomerase: ilvC.
9. (R)-2,3-Dihydroxy-3-methylpentanoate => (S)-3-Methyl-2-oxopentanoic acid. (R)-2,3-Dihydroxy-3-methylpentanoate <=> (S)-3-Methyl-2-oxopentanoic acid + H2O (R05070, EC 4.2.1.9). Catalysed by dihydroxy-acid dehydratase: ilvD.
10. (S)-3-Methyl-2-oxopentanoic acid <=> L-Isoleucine. L-Isoleucine + 2-Oxoglutarate <=> (S)-3-Methyl-2-oxopentanoic acid + L-Glutamate (R02199, EC 2.6.1.42). Catalysed by branched-chain amino acid aminotransferase: ilvE.

## Reaction sequence 2
1. Oxaloacetate + Acetyl-CoA => Citrate. Citrate + CoA <=> Acetyl-CoA + H2O + Oxaloacetate (R00351, EC 2.3.3.1, 2.3.3.5). Catalysed by citrate synthase: gltA (XCV3504); 2-methylcitrate synthase: XCV1157.
2. Citrate => Isocitrate. Citrate <=> cis-Aconitate + H2O (R01325, EC 4.2.1.3). Catalysed by aconitate hydratase: acnA (XCV1924); aconitate hydratase 2 / 2-methylisocitrate dehydratase: acnB (XCV1927). Then: Isocitrate <=> cis-Aconitate + H2O (R01900, EC 4.2.1.3). Catalysed by aconitate hydratase: acnA; aconitate hydratase 2 / 2-methylisocitrate dehydratase: acnB. Alternatively: Citrate <=> Isocitrate (R01324, EC 4.2.1.3). Catalysed by aconitate hydratase: acnA; aconitate hydratase 2 / 2-methylisocitrate dehydratase: acnB.
3. Isocitrate => 2-Oxoglutarate. Isocitrate + NADP+ <=> Oxalosuccinate + NADPH + H+ (R01899, EC 1.1.1.42). Catalysed by isocitrate dehydrogenase: icd (XCV3960). Then: Oxalosuccinate <=> 2-Oxoglutarate + CO2 (R00268, EC 1.1.1.42). Catalysed by isocitrate dehydrogenase: icd. Alternatively: Isocitrate + NADP+ <=> 2-Oxoglutarate + CO2 + NADPH + H+ (R00267, EC 1.1.1.42). Catalysed by isocitrate dehydrogenase: icd. Alternatively: Isocitrate + NAD+ <=> 2-Oxoglutarate + CO2 + NADH + H+ (R00709, EC 1.1.1.41). Catalysed by isocitrate dehydrogenase (NAD+): XCV1076.

## Reaction sequence 3
1. L-Glutamate => N-Acetyl-L-glutamate. Acetyl-CoA + L-Glutamate <=> CoA + N-Acetyl-L-glutamate (R00259, EC 2.3.1.1). Catalysed by bifunctional N-acetylglutamate synthase/kinase: argB (XCV2547).
2. N-Acetyl-L-glutamate => N-Acetyl-L-glutamate 5-phosphate. ATP + N-Acetyl-L-glutamate <=> ADP + N-Acetyl-L-glutamate 5-phosphate (R02649, EC 2.7.2.8). Catalysed by bifunctional N-acetylglutamate synthase/kinase: argB.
3. N-Acetyl-L-glutamate 5-phosphate => N-Acetyl-L-glutamate 5-semialdehyde. N-Acetyl-L-glutamate 5-semialdehyde + Orthophosphate + NADP+ <=> N-Acetyl-L-glutamate 5-phosphate + NADPH + H+ (R03443, EC 1.2.1.38). Catalysed by N-acetyl-gamma-glutamyl-phosphate reductase: argC (XCV2545).
4. N-Acetyl-L-glutamate 5-semialdehyde => N-Acetylornithine. N-Acetylornithine + 2-Oxoglutarate <=> N-Acetyl-L-glutamate 5-semialdehyde + L-Glutamate (R02283, EC 2.6.1.11). Catalysed by acetylornithine/N-succinyldiaminopimelate aminotransferase: argD (XCV3544).
5. N-Acetylornithine => L-Ornithine. N-Acetylornithine + H2O <=> Acetate + L-Ornithine (R00669, EC 3.5.1.16). Catalysed by acetylornithine deacetylase: argE (XCV2548).

## Reaction sequence 4
1. 3-Methyl-2-oxobutanoic acid + Acetyl-CoA => alpha-Isopropylmalate. alpha-Isopropylmalate + CoA <=> Acetyl-CoA + 3-Methyl-2-oxobutanoic acid + H2O (R01213, EC 2.3.3.13). Catalysed by 2-isopropylmalate synthase: leuA (XCV3583).
2. alpha-Isopropylmalate => (2R,3S)-3-Isopropylmalate. alpha-Isopropylmalate <=> 2-Isopropylmaleate + H2O (R03968, EC 4.2.1.33). Catalysed by 3-isopropylmalate/(R)-2-methylmalate dehydratase large subunit: leuC (XCV3586); 3-isopropylmalate/(R)-2-methylmalate dehydratase small subunit: leuD (XCV3585). Then: (2R,3S)-3-Isopropylmalate <=> 2-Isopropylmaleate + H2O (R04001, EC 4.2.1.33). Catalysed by 3-isopropylmalate/(R)-2-methylmalate dehydratase large subunit: leuC; 3-isopropylmalate/(R)-2-methylmalate dehydratase small subunit: leuD.
3. (2R,3S)-3-Isopropylmalate => 4-Methyl-2-oxopentanoate. (2R,3S)-3-Isopropylmalate + NAD+ <=> (2S)-2-Isopropyl-3-oxosuccinate + NADH + H+ (R04426, EC 1.1.1.85). Catalysed by 3-isopropylmalate dehydrogenase: leuB (XCV3584). Then: 4-Methyl-2-oxopentanoate + CO2 <=> (2S)-2-Isopropyl-3-oxosuccinate (R01652). Non-enzymatic.

## Reaction sequence 5 (genes listed for only part of it)
1. Pyruvate => (R)-2-Methylmalate. Reaction R07399. No gene is listed for this step.
2. (R)-2-Methylmalate => 2-Methylmaleate. (R)-2-Methylmalate <=> 2-Methylmaleate + H2O (R03896, EC 4.2.1.35). Catalysed by 3-isopropylmalate/(R)-2-methylmalate dehydratase large subunit: leuC; 3-isopropylmalate/(R)-2-methylmalate dehydratase small subunit: leuD.
3. 2-Methylmaleate => D-erythro-3-Methylmalate. 2-Methylmaleate + H2O <=> D-erythro-3-Methylmalate (R03898, EC 4.2.1.35). Catalysed by 3-isopropylmalate/(R)-2-methylmalate dehydratase large subunit: leuC; 3-isopropylmalate/(R)-2-methylmalate dehydratase small subunit: leuD.
4. D-erythro-3-Methylmalate => 2-Oxobutanoate. 2-Oxobutanoate + CO2 + NADH + H+ <=> D-erythro-3-Methylmalate + NAD+ (R00994, EC 1.1.1.85). Catalysed by 3-isopropylmalate dehydrogenase: leuB.

## Further reactions
- 4-Phospho-L-aspartate => L-Aspartate 4-semialdehyde. L-Aspartate 4-semialdehyde + Orthophosphate + NADP+ <=> 4-Phospho-L-aspartate + NADPH + H+ (R02291, EC 1.2.1.11). Catalysed by aspartate-semialdehyde dehydrogenase: asd (XCV2875).
- 2-Oxoglutarate <=> L-Glutamate. L-Alanine + 2-Oxoglutarate <=> Pyruvate + L-Glutamate (R00258, EC 2.6.1.2). Catalysed by alanine-synthesizing transaminase: XCV3622.
- 2-Oxoglutarate => Succinyl-CoA. 2-Oxoglutarate + CoA + NAD+ <=> Succinyl-CoA + CO2 + NADH + H+ (R08549, EC 1.2.1.105). Catalysed by 2-oxoglutarate dehydrogenase E1 component: sucA (XCV1578); dihydrolipoyl dehydrogenase: lpd (XCV1576), XCV2303, lpdA (XCV3777); 2-oxoglutarate dehydrogenase E2 component (dihydrolipoamide succinyltransferase): sucB (XCV1577).
- 2-Oxoadipate => Glutaryl-CoA. 2-Oxoadipate + CoA + NAD+ <=> Glutaryl-CoA + CO2 + NADH + H+ (R01933, EC 1.2.1.-). Catalysed by dihydrolipoyl dehydrogenase: lpd, XCV2303, lpdA; 2-oxoglutarate dehydrogenase E2 component (dihydrolipoamide succinyltransferase): sucB.
- 2-Oxoadipate <=> L-2-Aminoadipate. L-2-Aminoadipate + 2-Oxoglutarate <=> 2-Oxoadipate + L-Glutamate (R01939, EC 2.6.1.39). Catalysed by 2-aminoadipate transaminase: XCV1904.
- Pyruvate => Acetyl-CoA. Pyruvate + CoA + NAD+ <=> Acetyl-CoA + CO2 + NADH + H+ (R00209, EC 1.2.1.104). Catalysed by pyruvate dehydrogenase E1 component: aceE (XCV0611); dihydrolipoyl dehydrogenase: lpd, XCV2303, lpdA; pyruvate dehydrogenase E2 component (dihydrolipoyllysine-residue acetyltransferase): XCV3779.
- 3-Methyl-2-oxobutanoic acid => 2-Methylpropanoyl-CoA. 3-Methyl-2-oxobutanoic acid + CoA + NAD+ <=> 2-Methylpropanoyl-CoA + CO2 + NADH + H+ (R01210, EC 1.2.1.25). Catalysed by 2-oxoisovalerate dehydrogenase E1 component subunit alpha: XCV0476; 2-oxoisovalerate dehydrogenase E1 component subunit beta: XCV0475; dihydrolipoyl dehydrogenase: lpd, XCV2303, lpdA; 2-oxoisovalerate dehydrogenase E2 component (dihydrolipoyl transacylase): XCV0473.
- 2-Oxobutanoate <=> (S)-2-Aminobutanoate. (S)-2-Aminobutanoate + 2-Oxoglutarate <=> 2-Oxobutanoate + L-Glutamate (R10991, EC 2.6.1.42). Catalysed by branched-chain amino acid aminotransferase: ilvE.
- (S)-3-Methyl-2-oxopentanoic acid => (S)-2-Methylbutanoyl-CoA. (S)-3-Methyl-2-oxopentanoic acid + CoA + NAD+ <=> (S)-2-Methylbutanoyl-CoA + CO2 + NADH + H+ (R03171, EC 1.2.1.25). Catalysed by 2-oxoisovalerate dehydrogenase E1 component subunit alpha: XCV0476; 2-oxoisovalerate dehydrogenase E1 component subunit beta: XCV0475; dihydrolipoyl dehydrogenase: lpd, XCV2303, lpdA; 2-oxoisovalerate dehydrogenase E2 component (dihydrolipoyl transacylase): XCV0473.
- alpha-Isopropylmalate => (2R,3S)-3-Isopropylmalate. (2R,3S)-3-Isopropylmalate <=> alpha-Isopropylmalate (R10170, EC 4.2.1.33). Catalysed by 3-isopropylmalate/(R)-2-methylmalate dehydratase large subunit: leuC; 3-isopropylmalate/(R)-2-methylmalate dehydratase small subunit: leuD.
- (2R,3S)-3-Isopropylmalate => 4-Methyl-2-oxopentanoate. (2R,3S)-3-Isopropylmalate + NAD+ <=> 4-Methyl-2-oxopentanoate + CO2 + NADH + H+ (R10052, EC 1.1.1.85). Catalysed by 3-isopropylmalate dehydrogenase: leuB.
- 4-Methyl-2-oxopentanoate <=> L-Leucine. L-Leucine + 2-Oxoglutarate <=> 4-Methyl-2-oxopentanoate + L-Glutamate (R01090, EC 2.6.1.42). Catalysed by branched-chain amino acid aminotransferase: ilvE.
- 4-Methyl-2-oxopentanoate => 3-Methylbutanoyl-CoA. 4-Methyl-2-oxopentanoate + CoA + NAD+ <=> 3-Methylbutanoyl-CoA + CO2 + NADH + H+ (R01651, EC 1.2.1.25). Catalysed by 2-oxoisovalerate dehydrogenase E1 component subunit alpha: XCV0476; 2-oxoisovalerate dehydrogenase E1 component subunit beta: XCV0475; dihydrolipoyl dehydrogenase: lpd, XCV2303, lpdA; 2-oxoisovalerate dehydrogenase E2 component (dihydrolipoyl transacylase): XCV0473.
- L-Alanine <=> Pyruvate. L-Alanine + Glyoxylate <=> Pyruvate + Glycine (R00369, EC 2.6.1.-). Catalysed by 2-aminoadipate transaminase: XCV1904.
- 2-(2'-Methylthio)ethylmalic acid <=> 3-(2'-Methylthio)ethylmalic acid (R08620, EC 4.2.1.170). Catalysed by 3-isopropylmalate/(R)-2-methylmalate dehydratase large subunit: leuC.
- Links 2-Oxo-5-methylthiopentanoic acid and Homomethionine. 2-Oxo-5-methylthiopentanoic acid + L-Amino acid <=> Homomethionine + 2-Oxo acid (R08622, EC 2.6.1.-). Catalysed by branched-chain amino acid aminotransferase: ilvE.
- 2-(3'-Methylthio)propylmalic acid <=> 3-(3'-Methylthio)propylmalic acid (R08624, EC 4.2.1.170). Catalysed by 3-isopropylmalate/(R)-2-methylmalate dehydratase large subunit: leuC.
- Links 2-Oxo-6-methylthiohexanoic acid and Dihomomethionine. 2-Oxo-6-methylthiohexanoic acid + L-Amino acid <=> Dihomomethionine + 2-Oxo acid (R08626, EC 2.6.1.-). Catalysed by branched-chain amino acid aminotransferase: ilvE.
- 2-(4'-Methylthio)butylmalic acid <=> 3-(4'-Methylthio)butylmalic acid (R08628, EC 4.2.1.170). Catalysed by 3-isopropylmalate/(R)-2-methylmalate dehydratase large subunit: leuC.
- 2-(5'-Methylthio)pentylmalic acid <=> 3-(5'-Methylthio)pentylmalic acid (R08634, EC 4.2.1.170). Catalysed by 3-isopropylmalate/(R)-2-methylmalate dehydratase large subunit: leuC.
- 2-(6'-Methylthio)hexylmalic acid <=> 3-(6'-Methylthio)hexylmalic acid (R08641, EC 4.2.1.170). Catalysed by 3-isopropylmalate/(R)-2-methylmalate dehydratase large subunit: leuC.
- 2-(7'-Methylthio)heptylmalic acid <=> 3-(7'-Methylthio)heptylmalic acid (R08645, EC 4.2.1.170). Catalysed by 3-isopropylmalate/(R)-2-methylmalate dehydratase large subunit: leuC.

The pathway described above: 2-Oxocarboxylic acid metabolism - Xanthomonas euvesicatoria pv. vesicatoria
KEGG pathway xcv01210
Class: Pathway map

## Modules complete in this genome
- Valine/isoleucine biosynthesis, pyruvate => valine / 2-oxobutanoate => isoleucine (M00019)
- Ornithine biosynthesis, glutamate => ornithine (M00028)
- Citrate cycle, first carbon oxidation, oxaloacetate => 2-oxoglutarate (M00010)
- Citrate cycle, second carbon oxidation, 2-oxoglutarate => oxaloacetate (M00011)
- Leucine biosynthesis, 2-oxoisovalerate => 2-oxoisocaproate (M00432)
- Pyruvate oxidation, pyruvate => acetyl-CoA (M00307)
